tetrapyrrole biosynthesis I (from glutamate) in [Clostridium] innocuum
Subsystem of I46 (AGStecher/OMM12-Resource), a genome-scale metabolic model of [Clostridium] innocuum. It holds 6 reactions and 6 genes.

1. 5-aminolevulinate hydro-lyase (adding 5-aminolevulinate and cyclizing; porphobilinogen-forming), EC 4.2.1.24
   2 5-Aminolevulinate → 2 H2O + H+ + Porphobilinogen  (cytosol)
   Genes: QQR26632_1

2. porphobilinogen:(4-[2-carboxyethyl]-3-[carboxymethyl]pyrrol-2-yl)methyltransferase (hydrolysing), EC 2.5.1.61, 4.3.1.8
   H2O + 4 Porphobilinogen → 4 NH3 + Hydroxymethylbilane  (cytosol)
   Genes: QQR26634_1

3. Hydroxymethylbilane hydro-lyase(cyclizing), EC 4.2.1.75
   Hydroxymethylbilane ⇌ H2O + UroporphyrinogenIII  (cytosol)
   Genes: QQR26633_1

4. (S)-4-Amino-5-oxopentanoate 4,5-aminomutase, EC 5.4.3.8
   5-Aminolevulinate ⇌ L-Glutamate1-semialdehyde  (cytosol)
   Genes: QQR26631_1

5. L-glutamate-semialdehyde: NADP+ oxidoreductase(L-glutamyl-tRNA(Glu)-forming), EC 1.2.1.70
   H+ + NADPH + L-Glutamyl-tRNA-Glu → NADP + L-Glutamate1-semialdehyde + tRNA-Glu  (cytosol)
   Genes: QQR26635_1

6. L-Glutamate:tRNA(Glu) ligase (AMP-forming), EC 6.1.1.17
   ATP + L-Glutamate + tRNA-Glu → PPi + H+ + AMP + L-Glutamyl-tRNA-Glu  (cytosol)
   Genes: QQR25398_1